Path2Models BMID000000141094: Butirosin and neomycin biosynthesis
Organism: Burkholderia cepacia (strain J2315 / LMG 16656)
3 reactions and 13 genes.
The model assigns no subsystems; reactions are grouped by the KEGG pathway of their KEGG reaction, so a group may be only a fragment of its pathway. Arrows are two-way because the pipeline did not curate directions.

1. ATP:D-glucose 6-phosphotransferase, EC 2.7.1.1, 2.7.1.2
   H(+) + beta-D-glucose 6-phosphate(2-) + ADP ⇌ ATP + D-glucopyranose  (intracellular)
   Genes: BCAL3044

2. FMNH2:NADP+ oxidoreductase, EC 1.5.1.-, 1.5.1.29, 1.5.1.38, 1.5.1.39
   2 H(+) + flavin mononucleotide + NADPH ⇌ FMNH2 + NADP(+)  (intracellular)
   Genes: BCAM2415 or BCAS0053 or MetaCyc_GJI4_6533_MONOMER or MetaCyc_GJI4_1397_MONOMER or MetaCyc_GJI4_2843_MONOMER or MetaCyc_GJI4_6488_MONOMER or MetaCyc_GJI4_3858_MONOMER or MetaCyc_GJI4_4315_MONOMER or MetaCyc_GJI4_6049_MONOMER or MetaCyc_GJI4_6480_MONOMER

3. FMNH2:NAD+ oxidoreductase, EC 1.5.1.-, 1.5.1.29, 1.5.1.39, 1.5.1.41, 1.5.1.42
   2 H(+) + NADH(2-) + flavin mononucleotide ⇌ FMNH2 + NAD(+)  (intracellular)
   Genes: BCAM2415 or BCAS0053 or MetaCyc_GJI4_5146_MONOMER or MetaCyc_GJI4_6250_MONOMER